One subsystem of EMBL GEMs Streptomyces rubidus CGMCC 4 2026, a genome-scale metabolic model of Streptomyces rubidus CGMCC 4 2026: 24 reactions and 30 genes.
The model file names no subsystems; reactions are grouped by the subsystem or pathway that their identifiers have in BiGG, VMH, KEGG or MetaCyc, so a group may be only a fragment of its pathway.

reaction | equation | compartment | EC | gene rule | PMID
Calcium transport via ABC system | ATP [cytosol] + H2O [cytosol] + Calcium [extracellular space] => ADP [cytosol] + Calcium [cytosol] + H+ [cytosol] + Phosphate [cytosol] | several | 3.6.3.8 | WP_079138892.1 | -
Formate dehydrogenase (quinone-8: 2 protons) | Formate [cytosol] + 3 H+ [cytosol] + Ubiquinone-8 [cytosol] => CO2 [cytosol] + Ubiquinol-8 [cytosol] + 2 H+ [extracellular space] | several | 1.2.2.1 | WP_069461658.1 | -
Glucose dehydrogenase (ubiquinone-8 as acceptor) (periplasm) | Ubiquinone-8 [cytosol] + D-Glucose [periplasm] + H2O [periplasm] => Ubiquinol-8 [cytosol] + D-Gluconate [periplasm] + H+ [periplasm] | several | - | WP_075017918.1 | -
Hydrogenase (ubiquinone-8: 2 protons) | 2 H+ [cytosol] + H2 [cytosol] + Ubiquinone-8 [cytosol] => Ubiquinol-8 [cytosol] + 2 H+ [extracellular space] | several | - | WP_069463916.1 and WP_069463917.1 | -
Hydrogenase (ubiquinone-8: 2 protons) (periplasm) | 2 H+ [cytosol] + H2 [cytosol] + Ubiquinone-8 [cytosol] => Ubiquinol-8 [cytosol] + 2 H+ [periplasm] | several | - | WP_069463916.1 and WP_069463917.1 | -
Hydrogenase (menaquinone8: 2 protons) (periplasm) | 2 H+ [cytosol] + H2 [cytosol] + Menaquinone 8 [cytosol] => Menaquinol 8 [cytosol] + 2 H+ [periplasm] | several | - | WP_069463916.1 and WP_069463917.1 | -
Hydrogenase (Demethylmenaquinone-8: 2 protons) | 2-Demethylmenaquinone 8 [cytosol] + 2 H+ [cytosol] + H2 [cytosol] => 2-Demethylmenaquinol 8 [cytosol] + 2 H+ [extracellular space] | several | 1.18.99.1 | WP_069463916.1 and WP_069463917.1 | -
Hydrogenase (Demethylmenaquinone-8: 2 protons) (periplasm) | 2-Demethylmenaquinone 8 [cytosol] + 2 H+ [cytosol] + H2 [cytosol] => 2-Demethylmenaquinol 8 [cytosol] + 2 H+ [periplasm] | several | 1.18.99.1 | WP_069463916.1 and WP_069463917.1 | -
L-Lactate dehydrogenase (ubiquinone) | L-Lactate + Ubiquinone-8 => Pyruvate + Ubiquinol-8 | cytosol | 1.1.2.3 | WP_079138956.1 | -
Pyruvate oxidase | H2O + Pyruvate + Ubiquinone-8 => Acetate + CO2 + Ubiquinol-8 | cytosol | - | WP_069464373.1 | -
L-Lactate dehydrogenase (menaquinone) | L-Lactate + Menaquinone 8 => Menaquinol 8 + Pyruvate | cytosol | 1.1.2.3 | WP_079138956.1 | -
NADH dehydrogenase (menaquinone-8 & 0 protons) | H+ + Menaquinone 8 + NADH => Menaquinol 8 + NAD+ | cytosol | - | WP_069463687.1 or WP_069466793.1 or WP_075017821.1 | -
NADH dehydrogenase (ubiquinone-8 ) | H+ + NADH + Ubiquinone-8 => NAD+ + Ubiquinol-8 | cytosol | - | WP_069463687.1 or WP_069466793.1 | -
NADH dehydrogenase (demethylmenaquinone-8 & 0 protons) | 2-Demethylmenaquinone 8 + H+ + NADH => 2-Demethylmenaquinol 8 + NAD+ | cytosol | - | WP_069463687.1 or WP_069466793.1 | -
NADPH Quinone Reductase (Ubiquinone-8) | H+ + NADPH + Ubiquinone-8 => NADP+ + Ubiquinol-8 | cytosol | - | WP_069465140.1 or WP_075016840.1 | -
NADPH Quinone Reductase (Menaquinone-8) | H+ + Menaquinone 8 + NADPH => Menaquinol 8 + NADP+ | cytosol | - | WP_075017821.1 | -
NAD transhydrogenase | NAD+ + NADPH => NADH + NADP+ | cytosol | 1.6.1.3 | WP_069462167.1 and WP_069462168.1 | -
Nitrite Reductase (NADH) | 5 H+ + 3 NADH + Nitrite => 2 H2O + 3 NAD+ + Ammonium | cytosol | 1.7.1.4 | WP_069464098.1 and WP_069465340.1 and WP_069465341.1 | -
QRr | H+ + NADPH + Ubiquinone => NADP+ + Ubiquinol | cytosol | - | WP_069461968.1 | -
NAD(P) transhydrogenase | NADH [cytosol] + NADP+ [cytosol] + 2 H+ [extracellular space] => 2 H+ [cytosol] + NAD+ [cytosol] + NADPH [cytosol] | several | 1.6.1.1 | WP_069462167.1 and WP_069462168.1 | -
NAD(P) transhydrogenase (periplasm) | NADH [cytosol] + NADP+ [cytosol] + 2 H+ [periplasm] => 2 H+ [cytosol] + NAD+ [cytosol] + NADPH [cytosol] | several | 1.6.1.1 | WP_069462167.1 and WP_069462168.1 | -
Thioredoxin reductase (NADPH) | H+ + NADPH + Oxidized thioredoxin => NADP+ + Reduced thioredoxin | cytosol | 1.8.1.9 | WP_069464749.1 or WP_069466606.1 or WP_069467255.1 or WP_075016933.1 or WP_075017437.1 | -
CYO1a | 2 H+ [cytosol] + 2 Ferricytochrome c [cytosol] + Ubiquinol [cytosol] => 2 H+ [extracellular space] + 2 Ferrocytochrome c C42H53FeN8O6S2 [cytosol] + Ubiquinone [cytosol] | several | - | WP_069463226.1 and WP_069463227.1 and WP_069463228.1 | -
CYO1b | 0.5 O2 + 2 Ferrocytochrome c C42H53FeN8O6S2 => H2O + 2 Ferricytochrome c | cytosol | - | WP_069463225.1 and WP_069465567.1 and WP_069465954.1 and WP_069465955.1 | -

Subsystem: Oxidative Phosphorylation